# Benzoate degradation - Rhodopseudomonas palustris BisA53
KEGG pathway rpe00362
Organism: Rhodopseudomonas palustris BisA53 (Prokaryotes > Bacteria > Alphaproteobacteria > Rhodopseudomonas)
Derived from the reference map by orthology, which does not show that the pathway is active here.
Class: Metabolism > Xenobiotics biodegradation and metabolism

Reactions:
Benzoyl-CoA => Cyclohexa-1,5-diene-1-carbonyl-CoA. Benzoyl-CoA + Reduced ferredoxin + 2 ATP + 2 H2O <=> Cyclohexa-1,5-diene-1-carbonyl-CoA + Oxidized ferredoxin + 2 Orthophosphate + 2 ADP (R02451, EC 1.3.7.8). Catalysed by benzoyl-CoA reductase subunit C: RPE_0608.
2-Oxo-2,3-dihydrofuran-5-acetate => 3-Oxoadipate. 2-Oxo-2,3-dihydrofuran-5-acetate + H2O <=> 3-Oxoadipate (R02991, EC 3.1.1.24). Catalysed by 3-oxoadipate enol-lactonase: RPE_1653.
Cyclohexane-1-carboxylate => trans-4-Hydroxycyclohexanecarboxylate. Cyclohexane-1-carboxylate + 2 Reduced ferredoxin + Oxygen + 2 H+ <=> trans-4-Hydroxycyclohexanecarboxylate + 2 Oxidized ferredoxin + H2O (R13327, EC 1.14.15.40). Catalysed by 3-phenylpropionate/trans-cinnamate dioxygenase ferredoxin reductase component: RPE_1676; ferredoxin, 2Fe-2S: RPE_1476.
2-Hydroxymuconate <=> gamma-Oxalocrotonate (R03966, EC 5.3.2.6). Catalysed by 4-oxalocrotonate tautomerase: RPE_0935.
2-Maleylacetate => 3-Oxoadipate. 3-Oxoadipate + NAD+ <=> 2-Maleylacetate + NADH + H+ (R02988, EC 1.3.1.32). Catalysed by maleylacetate reductase: RPE_4908.
3-Oxoadipyl-CoA => Succinyl-CoA + Acetyl-CoA. Succinyl-CoA + Acetyl-CoA <=> CoA + 3-Oxoadipyl-CoA (R00829, EC 2.3.1.16, 2.3.1.174). Catalysed by acetyl-CoA acyltransferase: RPE_3778, RPE_3827; 3-oxoadipyl-CoA thiolase: RPE_0248.
2-Maleylacetate => 3-Oxoadipate. 3-Oxoadipate + NADP+ <=> 2-Maleylacetate + NADPH + H+ (R02989, EC 1.3.1.32). Catalysed by maleylacetate reductase: RPE_4908.
2-Carboxy-2,5-dihydro-5-oxofuran-2-acetate <=> 2-Oxo-2,3-dihydrofuran-5-acetate. 2-Carboxy-2,5-dihydro-5-oxofuran-2-acetate <=> 2-Oxo-2,3-dihydrofuran-5-acetate + CO2 (R03470, EC 4.1.1.44). Catalysed by 4-carboxymuconolactone decarboxylase: RPE_4839.
3,4-Dihydroxybenzoate => 4-Carboxy-2-hydroxymuconate semialdehyde. 3,4-Dihydroxybenzoate + Oxygen <=> 4-Carboxy-2-hydroxymuconate semialdehyde (R01632, EC 1.13.11.8). Catalysed by protocatechuate 4,5-dioxygenase, alpha chain: RPE_0750; protocatechuate 4,5-dioxygenase, beta chain: RPE_0751.
Parapyruvate => Pyruvate. Parapyruvate <=> 2 Pyruvate (R00008, EC 4.1.3.17). Catalysed by 4-hydroxy-4-methyl-2-oxoglutarate aldolase: RPE_0747.
4-Hydroxybenzoate <=> 3,4-Dihydroxybenzoate. 4-Hydroxybenzoate + Oxygen + NADPH + H+ <=> 3,4-Dihydroxybenzoate + NADP+ + H2O (R01298, EC 1.14.13.2). Catalysed by p-hydroxybenzoate 3-monooxygenase: RPE_3808.
4-Hydroxybenzoate => 4-Hydroxybenzoyl-CoA. ATP + 4-Hydroxybenzoate + CoA <=> AMP + Diphosphate + 4-Hydroxybenzoyl-CoA (R01300, EC 6.2.1.27). Catalysed by 4-hydroxybenzoate-CoA ligase: RPE_0592.
4-Hydroxybenzoyl-CoA => 4-Hydroxybenzoate. 4-Hydroxybenzoyl-CoA + H2O <=> 4-Hydroxybenzoate + CoA (R01301, EC 3.1.2.23). Catalysed by 4-hydroxybenzoyl-CoA thioesterase: RPE_3801.
4-Hydroxybenzoyl-CoA => Benzoyl-CoA. 4-Hydroxybenzoyl-CoA + Reduced ferredoxin <=> Benzoyl-CoA + Oxidized ferredoxin + H2O (R05316, EC 1.1.7.1). Catalysed by 4-hydroxybenzoyl-CoA reductase subunit gamma: RPE_0591; 4-hydroxybenzoyl-CoA reductase subunit alpha: RPE_0590; 4-hydroxybenzoyl-CoA reductase subunit beta: RPE_0589.
3-Oxopimeloyl-CoA => Glutaryl-CoA. 3-Oxopimeloyl-CoA + CoA <=> Glutaryl-CoA + Acetyl-CoA (R05586, EC 2.3.1.16). Catalysed by acetyl-CoA acyltransferase: RPE_3778, RPE_3827.
Acetoacetyl-CoA => Acetyl-CoA. 2 Acetyl-CoA <=> CoA + Acetoacetyl-CoA (R00238, EC 2.3.1.16). Catalysed by acetyl-CoA acyltransferase: RPE_3778, RPE_3827.
Benzoate => Benzoyl-CoA. ATP + Benzoate + CoA <=> AMP + Diphosphate + Benzoyl-CoA (R01422, EC 6.2.1.25). Catalysed by 4-hydroxybenzoate-CoA ligase: RPE_0592; benzoate-CoA ligase: RPE_0604.
2-Hydroxy-2-hydropyrone-4,6-dicarboxylate => 2-Pyrone-4,6-dicarboxylate. 2-Hydroxy-2-hydropyrone-4,6-dicarboxylate + NAD+ <=> 2-Pyrone-4,6-dicarboxylate + NADH + H+ (R04278, EC 1.1.1.312). Catalysed by 2-hydroxy-4-carboxymuconate semialdehyde hemiacetal dehydrogenase: RPE_0752.
2-Pyrone-4,6-dicarboxylate => (1E)-4-Oxobut-1-ene-1,2,4-tricarboxylate. 2-Pyrone-4,6-dicarboxylate + H2O <=> (1E)-4-Oxobut-1-ene-1,2,4-tricarboxylate (R04277, EC 3.1.1.57). Catalysed by 2-pyrone-4,6-dicarboxylate lactonase: RPE_0749.
(1E)-4-Oxobut-1-ene-1,2,4-tricarboxylate => 4-Carboxy-4-hydroxy-2-oxoadipate. 4-Carboxy-4-hydroxy-2-oxoadipate <=> (1E)-4-Oxobut-1-ene-1,2,4-tricarboxylate + H2O (R04478, EC 4.2.1.83). Catalysed by 4-oxalmesaconate hydratase: RPE_0746.
4-Carboxy-4-hydroxy-2-oxoadipate <=> Oxaloacetate + Pyruvate (R00350, EC 4.1.3.17). Catalysed by 4-hydroxy-4-methyl-2-oxoglutarate aldolase: RPE_0747.
(1E)-4-Oxobut-1-ene-1,2,4-tricarboxylate <=> (1E,3E)-4-Hydroxybuta-1,3-diene-1,2,4-tricarboxylate (R07839, EC 5.3.2.8). Catalysed by 4-oxalomesaconate tautomerase: RPE_0745.
2-Hydroxy-2-hydropyrone-4,6-dicarboxylate => 2-Pyrone-4,6-dicarboxylate. 2-Hydroxy-2-hydropyrone-4,6-dicarboxylate + NADP+ <=> 2-Pyrone-4,6-dicarboxylate + NADPH + H+ (R04279, EC 1.1.1.312). Catalysed by 2-hydroxy-4-carboxymuconate semialdehyde hemiacetal dehydrogenase: RPE_0752.

Compounds on the reference map, across all species:
Pyruvate; Acetyl-CoA; Oxaloacetate; Acetaldehyde; Catechol; Succinyl-CoA; Phenol; 4-Hydroxybenzoate; Benzoate; 2,3-Dihydroxybenzoate; 3,4-Dihydroxybenzoate; Acetoacetyl-CoA; Benzoyl-CoA; Glutaryl-CoA; Hydroquinone; 3-Hydroxybenzoate; 2-Hydroxy-2,4-pentadienoate; 2,5-Dihydroxybenzoate; 2-Hydroxymuconate semialdehyde; 3-Oxoadipate; Crotonoyl-CoA; Pimeloyl-CoA; (S)-3-Hydroxybutanoyl-CoA; 3-Carboxy-cis,cis-muconate; 2-Carboxy-2,5-dihydro-5-oxofuran-2-acetate; Benzene; Resorcinol; 2-Maleylacetate; 3-Oxoadipyl-CoA; Glutaconyl-1-CoA; cis,cis-Muconate; 2-Hydroxymuconate; 4-Methoxybenzoate; Benzene-1,2,4-triol; 4-Hydroxybenzoyl-CoA; gamma-Oxalocrotonate; 2-Oxo-2,3-dihydrofuran-5-acetate; 4-Hydroxy-2-oxopentanoate; 2-Pyrone-4,6-dicarboxylate; 3-Hydroxy-cis,cis-muconate; cis-1,2-Dihydrobenzene-1,2-diol; 4-Carboxy-4-hydroxy-2-oxoadipate; (1E,3E)-4-Hydroxybuta-1,3-diene-1,2,4-tricarboxylate; (1E)-4-Oxobut-1-ene-1,2,4-tricarboxylate; 3-Carboxy-2-hydroxymuconate semialdehyde; 4-Carboxy-2-hydroxymuconate semialdehyde; 3-Carboxy-2,5-dihydro-5-oxofuran-2-acetate; 2-Hydroxy-2-hydropyrone-4,6-dicarboxylate; Parapyruvate; 4-Methylene-2-oxoglutarate; (1R,6S)-1,6-Dihydroxycyclohexa-2,4-diene-1-carboxylate; Cyclohexa-1,5-diene-1-carbonyl-CoA; 2-Aminobenzenesulfonate; 3-Sulfocatechol; 3-Hydroxypimeloyl-CoA; 3-Oxopimeloyl-CoA; 6-Carboxyhex-2-enoyl-CoA; 6-Hydroxycyclohex-1-ene-1-carbonyl-CoA; Cyclohexa-2,5-diene-1-carbonyl-CoA; Cyclohexa-1,4-diene-1-carbonyl-CoA; Cyclohex-1-ene-1-carbonyl-CoA; 2-Hydroxycyclohexane-1-carbonyl-CoA; 2-Oxocyclohexane-1-carbonyl-CoA; 6-Oxocyclohex-1-ene-1-carbonyl-CoA; Cyclohexane-1-carboxylate; Cyclohexane-1-carbonyl-CoA; (S)-5-Oxo-2,5-dihydrofuran-2-acetate; 2,6-Dihydroxybenzoate

Modules complete in this genome:
Benzoate degradation, cyclohexanecarboxylic acid =>pimeloyl-CoA (M00540)
